Sterol Biosynthesis in Nevskia ramosa DSM 11499
Subsystem of EMBL GEMs Nevskia ramosa DSM 11499, a genome-scale metabolic model of Nevskia ramosa DSM 11499. It holds 3 reactions and 1 gene.
The model file names no subsystems; reactions are grouped by the subsystem or pathway that their identifiers have in BiGG, VMH, KEGG or MetaCyc, so a group may be only a fragment of its pathway.

1. Mevalonate kinase  utp, EC 2.7.1.36
   UTP + R Mevalonate → H+ + UDP + R 5 Phosphomevalonate  (cytosol)

2. Phosphomevalonate kinase, EC 2.7.4.2
   ATP + R 5 Phosphomevalonate → ADP + R 5 Diphosphomevalonate  (cytosol)

3. Diphosphomevalonate decarboxylase, EC 4.1.1.33
   ATP + R 5 Diphosphomevalonate → ADP + CO2 + Isopentenyl diphosphate + Phosphate  (cytosol)
   Genes: WP_033418185.1